One subsystem of R_gnavus (DriesClose/Validation-PaRMMoSaHN), a genome-scale metabolic model of an organism or community that the file does not name: 10 reactions and 2 genes.

reaction | equation | compartment | EC | gene rule | PMID
Butanoate:CoA ligase (AMP-forming) | ATP + CoA + Butyrate => PPi + H+ + AMP + Butyryl-CoA | cytosol | 6.2.1.3 | - | -
(3R)-3-Hydroxyacyl-CoA:NADP+ oxidoreductase | NADP + (R)-3-Hydroxyacyl-CoA <=> H+ + NADPH + 3-Oxoacyl-CoA | cytosol | 1.1.1.36 | BPNJPA_11620 or BPNJPA_12685 | -
3_Hydroxybutyryl_CoA_reductase | NAD + M_3_Hydroxybutyryl_CoA <=> 2 H+ + NADH + Acetoacetyl-CoA | cytosol | 1.1.1.36 | BPNJPA_11620 or BPNJPA_12685 | -
(R)-3-Hydroxybutanoyl-CoA:NADP+ oxidoreductase | H+ + NADPH + Acetoacetyl-CoA => NADP + (R)-3-Hydroxybutanoyl-CoA | cytosol | 1.1.1.36 | BPNJPA_11620 or BPNJPA_12685 | -
(S)-3-Hydroxybutanoyl-CoA:NADP+ oxidoreductase | 2 H+ + NADPH + Acetoacetyl-CoA => NADP + 3-Hydroxybutanoyl-CoA | cytosol | 1.1.1.36 | BPNJPA_11620 or BPNJPA_12685 | -
(3R)-3-Hydroxyacyl-CoA:NADP+ oxidoreductase | H+ + NADPH + 3-Oxodecanoyl-CoA <=> NADP + (R)-Hydroxydecanoyl-CoA | cytosol | 1.1.1.36 | BPNJPA_11620 or BPNJPA_12685 | -
(R)-Hydroxyacyl-CoA:NADP oxidoreductase | H+ + NADPH + 3-Oxododecanoyl-CoA <=> NADP + (R)-3-Hydroxydodecanoyl-CoA | cytosol | 1.1.1.36 | BPNJPA_11620 or BPNJPA_12685 | -
(3R)-3-Hydroxyacyl-CoA:NADP+ oxidoreductase | H+ + NADPH + 3-Oxotetradecanoyl-CoA <=> NADP + (R)-3-hydroxytetradecanoyl-coa | cytosol | 1.1.1.36 | BPNJPA_11620 or BPNJPA_12685 | -
(3R)-3-Hydroxyacyl-CoA:NADP+ oxidoreductase | H+ + NADPH + 3-Oxohexanoyl-CoA <=> NADP + (R)-Hydroxyhexanoyl-CoA | cytosol | 1.1.1.36 | BPNJPA_11620 or BPNJPA_12685 | -
(3R)-3-Hydroxyacyl-CoA:NADP+ oxidoreductase | H+ + NADPH + 3-Oxooctanoyl-CoA <=> NADP + (R)-Hydroxyoctanoyl-CoA | cytosol | 1.1.1.36 | BPNJPA_11620 or BPNJPA_12685 | -

Genes: BPNJPA_11620, BPNJPA_12685

Subsystem: 4-oxopentanoate degradation